AGORA2 Serratia marcescens WW4: Vitamin B2 metabolism
Organism: Serratia marcescens WW4
13 reactions and 15 genes.

reaction | equation | compartment | EC | gene rule | PMID
3,4-Dihydroxy-2-butanone-4-phosphate synthase | D-ribulose 5-phosphate(2-) -> 3,4-dihydroxy-2-butanone 4-phosphate + Formate + H+ | cytosol | 4.1.99.12 | SMWW4_RS13390 and SMWW4_RS21245 | -
riboflavin synthase | 4-(1-D-Ribitylamino)-5-aminouracil + 3,4-dihydroxy-2-butanone 4-phosphate -> 6,7-Dimethyl-8-(1-D-ribityl)lumazine + 2 H2O + phosphate | cytosol | 2.5.1.9 | SMWW4_RS05195 | -
riboflavin synthase | 2 6,7-Dimethyl-8-(1-D-ribityl)lumazine -> 4-(1-D-Ribitylamino)-5-aminouracil + Riboflavin | cytosol | 2.5.1.9 | SMWW4_RS11245 | -
Riboflavin Kinase | ATP + Riboflavin -> ADP + FMN + H+ | cytosol | 2.7.1.26 | SMWW4_RS03525 and SMWW4_RS03525 | -
FMN Adenylyltransferase | ATP + FMN + H+ -> FAD + Diphosphate | cytosol | 2.7.7.2 | SMWW4_RS03525 and SMWW4_RS03525 | -
FMN reductase | FMN + H+ + NADH -> Reduced FMN + NAD+ | cytosol | 1.5.1.29 | SMWW4_RS08745 | -
Ferroxidase | 4 Fe2+ + 4 H+ + O2 -> 4 Fe3+ + 2 H2O | cytosol | 1.16.3.1 | SMWW4_RS13670 or SMWW4_RS07480 | -
GTP cyclohydrolase II | GTP + 3 H2O -> 2,5-Diamino-6-hydroxy-4-(5-phosphoribosylamino)-pyrimidine + Formate + 2 H+ + Diphosphate | cytosol | 3.5.4.25 | SMWW4_RS13390 | -
diaminohydroxyphosphoribosylaminopyrimidine deaminase | 2,5-Diamino-6-hydroxy-4-(5-phosphoribosylamino)-pyrimidine + H2O + H+ -> 5-Amino-6-(5-phosphoribosylamino)uracil + Ammonium | cytosol | 3.5.4.26 | SMWW4_RS05190 and SMWW4_RS05190 | -
5-amino-6-(5-phosphoribosylamino)uracil reductase | 5-Amino-6-(5-phosphoribosylamino)uracil + H+ + NADPH -> 5-Amino-6-(5-phosphoribitylamino)uracil + NADP+ | cytosol | 1.1.1.193 | SMWW4_RS05190 | -
pyrimidine phosphatase | 5-Amino-6-(5-phosphoribitylamino)uracil + H2O -> 4-(1-D-Ribitylamino)-5-aminouracil + phosphate | cytosol | 3.1.3.- | - | -
GTP diphosphokinase | ATP + GTP -> AMP + Guanosine 3-diphosphate 5-triphosphate + H+ | cytosol | 2.7.6.5 | SMWW4_RS03965 or SMWW4_RS24225 or SMWW4_RS00675 | -
5-Nucleotidase (dTMP) | H2O + NMN -> phosphate + N-Ribosylnicotinamide | cytosol | 3.1.3.35, 3.1.3.5, 3.1.3.89 | SMWW4_RS02590 or SMWW4_RS06320 or SMWW4_RS05545 | -